De Novo Triacylglycerol Biosynthesis TG(i-21:0/i-20:0/20:0) (SMP0041471, PW042375)

Organism: Homo sapiens
Category: Metabolic

Summary:
A triglyceride (TG, triacylglycerol, TAG, or triacylglyceride) is an ester derived from glycerol and three fatty acids. Triglycerides are the main constituents of body fat in humans and other animals, as well as vegetable fat. They are also present in the blood to enable the bidirectional transference of adipose fat and blood glucose from the liver, and are a major component of human skin oils. (Wikipedia) De novo biosynthesis of triglycerides is also known as the phosphatidic acid pathway, and it is mainly associated with the liver and adipose tissue. All membrane-localized enzymes are coloured dark green in the image. First, dihydroxyacetone phosphate (or glycerone phosphate) from glycolysis is used by the cytosolic enzyme glycerol-3-phosphate dehydrogenase [NAD(+)] to synthesize sn-glycerol 3-phosphate. Second, the mitochondrial outer membrane enzyme glycerol-3-phosphate acyltransferase esterifies an acyl-group to the sn-1 position of sn-glycerol 3-phosphate to form 1-acyl-sn-glycerol 3-phosphate (lysophosphatidic acid or LPA). The next three steps are localized to the endoplasmic reticulum membrane. The enzyme 1-acyl-sn-glycerol-3-phosphate acyltransferase converts LPA into phosphatidic acid (1,2-diacyl-sn-glycerol 3-phosphate) by esterifying an acyl-group to the sn-2 position of the glycerol backbone. Next, magnesium-dependent phosphatidate phosphatase catalyzes the conversion of phosphatidic acid into diacylglycerol. Last, the enzyme diacylglycerol O-acyltransferase synthesizes triacylglycerol from diacylglycerol and a fatty acyl-CoA.

Reactions:
1. NADH + Dihydroxyacetone phosphate + Hydrogen Ion => NAD + Glycerol 3-phosphate; catalysed by Glycerol-3-phosphate dehydrogenase [NAD(+)], cytoplasmic (GPD1)
2. Isoheneicosanoyl-CoA + Glycerol 3-phosphate => Coenzyme A + LPA(i-21:0/0:0); catalysed by Glycerol-3-phosphate acyltransferase 1, mitochondrial (GPAM)
3. LPA(i-21:0/0:0) + Isoeicosanoyl-CoA => Coenzyme A + PA(i-21:0/i-20:0); catalysed by 1-acyl-sn-glycerol-3-phosphate acyltransferase alpha (AGPAT1)
4. Water + PA(i-21:0/i-20:0) => DG(i-21:0/i-20:0/0:0) + Phosphate; catalysed by Phosphatidate phosphatase LPIN1 (LPIN1)
5. Eicosanoyl-CoA + DG(i-21:0/i-20:0/0:0) => Coenzyme A + TG(i-21:0/i-20:0/20:0); catalysed by Diacylglycerol O-acyltransferase 1 (DGAT1)

Linked pathways:
Glycolysis via Dihydroxyacetone phosphate

Proteins:
Glycerol-3-phosphate acyltransferase 1, mitochondrial (GPAM, Q9HCL2); Glycerol-3-phosphate dehydrogenase [NAD(+)], cytoplasmic (GPD1, P21695); 1-acyl-sn-glycerol-3-phosphate acyltransferase alpha (AGPAT1, Q99943); Diacylglycerol O-acyltransferase 1 (DGAT1, O75907); Phosphatidate phosphatase LPIN1 (LPIN1, Q14693)

Metabolites:
Coenzyme A; DG(i-21:0/i-20:0/0:0); Dihydroxyacetone phosphate; Eicosanoyl-CoA; Glycerol 3-phosphate; Hydrogen Ion; Isoeicosanoyl-CoA; Isoheneicosanoyl-CoA; LPA(i-21:0/0:0); NAD; NADH; PA(i-21:0/i-20:0); Phosphate; TG(i-21:0/i-20:0/20:0); Water

References:
PMID 18238778, PMID 21873652, PMID 16214399, PMID 8944226, PMID 24549054, PMID 7772607, PMID 14702039, PMID 17974005